Cardiolipin Biosynthesis CL(16:1(9Z)/20:3(11Z,14Z,17Z)/18:4(6Z,9Z,12Z,15Z)/22:5(4Z,7Z,10Z,13Z,16Z)) (SMP0641859)

Organism: Rattus norvegicus
Category: Metabolite Pathway / Metabolic

Summary
Cardiolipin (CL) is an important component of the inner mitochondrial membrane where it constitutes about 20% of the total lipid composition. It is essential for the optimal function of numerous enzymes that are involved in mitochondrial energy metabolism (Wikipedia). Cardiolipin biosynthesis occurs mainly in the mitochondria, but there also exists an alternative synthesis route for CDP-diacylglycerol that takes place in the endoplasmic reticulum. This second route may supplement this pathway. All membrane-localized enzymes are coloured dark green in the image. First, dihydroxyacetone phosphate (or glycerone phosphate) from glycolysis is used by the cytosolic enzyme glycerol-3-phosphate dehydrogenase [NAD(+)] to synthesize sn-glycerol 3-phosphate. Second, the mitochondrial outer membrane enzyme glycerol-3-phosphate acyltransferase esterifies an acyl-group to the sn-1 position of sn-glycerol 3-phosphate to form 1-acyl-sn-glycerol 3-phosphate (lysophosphatidic acid or LPA). Third, the enzyme 1-acyl-sn-glycerol-3-phosphate acyltransferase converts LPA into phosphatidic acid (PA or 1,2-diacyl-sn-glycerol 3-phosphate) by esterifying an acyl-group to the sn-2 position of the glycerol backbone. PA is then transferred to the inner mitochondrial membrane to continue cardiolipin synthesis. Fourth, magnesium-dependent phosphatidate cytidylyltransferase catalyzes the conversion of PA into CDP-diacylglycerol. Fifth, CDP-diacylglycerol--glycerol-3-phosphate 3-phosphatidyltransferase synthesizes phosphatidylglycerophosphate (PGP). Sixth, phosphatidylglycerophosphatase and protein-tyrosine phosphatase dephosphorylates PGP to form phosphatidylglycerol (PG). Last, cardiolipin synthase catalyzes the synthesis of cardiolipin by transferring a phosphatidyl group from a second CDP-diacylglycerol to PG. It requires a divalent metal cation cofactor.

References
PMID 15057822, PMID 22673903, PMID 15489334, PMID 15632090